Lipopolysaccharide Biosynthesis / Recycling in Hyphomicrobium denitrificans ATCC 51888
Subsystem of KBase model GCF_000143145.1, a genome-scale metabolic model of Hyphomicrobium denitrificans ATCC 51888. It holds 10 reactions.
The model file names no subsystems; reactions are grouped by the subsystem or pathway that their identifiers have in BiGG, VMH, KEGG or MetaCyc, so a group may be only a fragment of its pathway.

1. LPS heptose kinase I (LPS core synthesis)
   ATP + heptosyl-heptosyl-kdo2-lipidA → ADP + 4 H+ + phospho-heptosyl-heptosyl-kdo2-lipidA  (cytosol)

2. heptosyltransferase III (LPS core synthesis)
   ADP-L-glycero-D-manno-heptose + phospho-heptosyl-heptosyl-kdo2-lipidA → ADP + heptosyl-phospho-heptosyl-heptosyl-kdo2-lipidA  (cytosol)

3. LPS heptose kinase II (LPS core synthesis)
   ATP + heptosyl-phospho-heptosyl-heptosyl-kdo2-lipidA → ADP + H+ + phospho-heptosyl-phospho-heptosyl-heptosyl-kdo2-lipidA  (cytosol)

4. 3-deoxy-D-manno-octulosonic acid transferase III (LPS core biosynthesis)
   CMP-KDO + phospho-heptosyl-phospho-heptosyl-heptosyl-kdo2-lipidA → CMP + H+ + kdo-phospho-heptosyl-phospho-heptosyl-heptosyl-kdo2-lipidA  (cytosol)

5. rhamnosyltransferase I (LPS core biosynthesis)
   4 H+ + dTDP-rhamnose + kdo-phospho-heptosyl-phospho-heptosyl-heptosyl-kdo2-lipidA → dTDP + inner core oligosaccharide lipid A  (cytosol)

6. glucosyltransferase I (LPS core synthesis)
   UDP-glucose + inner core oligosaccharide lipid A → UDP + 4 H+ + glucosyl-inner core oligosaccharide lipid A  (cytosol)

7. galactosyltransferase I (LPS core synthesis)
   UDP-glucose + glucosyl-inner core oligosaccharide lipid A → UDP + galactosyl-glucosyl-inner core oligosaccharide lipid A  (cytosol)

8. glucosyltransferase II (LPS core synthesis)
   UDP-glucose + galactosyl-glucosyl-inner core oligosaccharide lipid A → UDP + glucosyl-galactosyl-glucosyl-inner core oligosaccharide lipid A  (cytosol)

9. glucosyltransferase III (LPS core synthesis)
   UDP-glucose + glucosyl-galactosyl-glucosyl-inner core oligosaccharide lipid A → UDP + glucosyl-glucosyl-galactosyl-glucosyl-inner core oligosaccharide lipid A  (cytosol)

10. heptosyltransferase IV (LPS core synthesis)
   ADP-L-glycero-D-manno-heptose + glucosyl-glucosyl-galactosyl-glucosyl-inner core oligosaccharide lipid A → ADP + core oligosaccharide lipid A  (cytosol)